O-Antigen nucleotide sugar biosynthesis - Pseudomonas savastanoi pv. savastanoi
KEGG pathway psav00541
Organism: Pseudomonas savastanoi pv. savastanoi (Prokaryotes > Bacteria > other Gammaproteobacteria > Pseudomonas)
Projected from a reference pathway through KEGG orthologs, so not all of it need apply to this organism.
Only part of this genome's gene assignments is listed here.
Class: Metabolism > Glycan biosynthesis and metabolism

Reactions
* UDP-L-Ara4O => UDP-L-Ara4N. UDP-L-Ara4O + L-Glutamate <=> UDP-L-Ara4N + 2-Oxoglutarate (R07659, EC 2.6.1.87). Catalysed by UDP-4-amino-4-deoxy-L-arabinose-oxoglutarate aminotransferase: PSA3335_15345.
* Undecaprenyl phosphate alpha-L-Ara4FN => Undecaprenyl phosphate alpha-L-Ara4N. Undecaprenyl phosphate alpha-L-Ara4FN + H2O <=> Undecaprenyl phosphate alpha-L-Ara4N + Formate (R07662, EC 3.5.1.-). Catalysed by undecaprenyl phosphate-alpha-L-ara4FN deformylase: PSA3335_15360.
* D-glycero-beta-D-manno-Heptose 1,7-bisphosphate => D-glycero-beta-D-manno-Heptose 1-phosphate. D-glycero-beta-D-manno-Heptose 1,7-bisphosphate + H2O <=> D-glycero-beta-D-manno-Heptose 1-phosphate + Orthophosphate (R05647, EC 3.1.3.82). Catalysed by D-glycero-D-manno-heptose 1,7-bisphosphate phosphatase: PSA3335_00065.
* CDP-4-dehydro-6-deoxy-D-glucose => CDP-4-dehydro-3,6-dideoxy-D-glucose. CDP-4-dehydro-3,6-dideoxy-D-glucose + NAD+ + H2O <=> CDP-4-dehydro-6-deoxy-D-glucose + NADH + H+ (R03391, EC 1.17.1.1). Catalysed by CDP-4-dehydro-6-deoxyglucose reductase, E3: PSA3335_26325.
* CDP-4-dehydro-6-deoxy-D-glucose => CDP-4-dehydro-3,6-dideoxy-D-glucose. CDP-4-dehydro-3,6-dideoxy-D-glucose + NADP+ + H2O <=> CDP-4-dehydro-6-deoxy-D-glucose + NADPH + H+ (R03392, EC 1.17.1.1). Catalysed by CDP-4-dehydro-6-deoxyglucose reductase, E3: PSA3335_26325.
* D-glycero-alpha-D-manno-Heptose 1,7-bisphosphate => D-glycero-alpha-D-manno-Heptose 1-phosphate. D-glycero-alpha-D-manno-Heptose 1,7-bisphosphate + H2O <=> D-glycero-alpha-D-manno-Heptose 1-phosphate + Orthophosphate (R09771, EC 3.1.3.83). Catalysed by D-glycero-D-manno-heptose 1,7-bisphosphate phosphatase: PSA3335_00065.
* UDP-N-acetyl-alpha-D-glucosamine <=> UDP-N-acetyl-D-mannosamine (R00420, EC 5.1.3.14). Catalysed by UDP-N-acetylglucosamine 2-epimerase (non-hydrolysing): PSA3335_08920.
* D-Mannose 1-phosphate <=> GDP-mannose. GTP + D-Mannose 1-phosphate <=> Diphosphate + GDP-mannose (R00885, EC 2.7.7.13). Catalysed by mannose-1-phosphate guanylyltransferase / mannose-6-phosphate isomerase: PSA3335_09040.
* D-Glucose 1-phosphate <=> UDP-glucose. UTP + D-Glucose 1-phosphate <=> Diphosphate + UDP-glucose (R00289, EC 2.7.7.9). Catalysed by UTP--glucose-1-phosphate uridylyltransferase: PSA3335_14720.
